Model Exported from COBRA Toolbox (cnapy-org/CNApy-projects): Threonine and Lysine Metabolism
Organism: Escherichia coli str. K-12 substr. MG1655
15 reactions and 20 genes.
The model file names no subsystems; reactions are grouped by the subsystem or pathway that their identifiers have in BiGG, VMH, KEGG or MetaCyc, so a group may be only a fragment of its pathway.

1. Succinyl-diaminopimelate desuccinylase (SDPDS), EC 3.5.1.18
   N-Succinyl-LL-2,6-diaminoheptanedioate + H2O → LL-2,6-Diaminoheptanedioate + Succinate  (cytoplasm)
   Genes: dapE

2. Diaminopimelate epimerase (DAPE), EC 5.1.1.7
   LL-2,6-Diaminoheptanedioate ⇌ Meso-2,6-Diaminoheptanedioate  (cytoplasm)
   Genes: dapF

3. Diaminopimelate decarboxylase (DAPDC), EC 4.1.1.20
   H+ + Meso-2,6-Diaminoheptanedioate → L-Lysine + CO2  (cytoplasm)
   Genes: lysA

4. Homoserine kinase (HSK), EC 2.7.1.39
   L-Homoserine + ATP → H+ + ADP + O-Phospho-L-homoserine  (cytoplasm)
   Genes: thrB

5. Threonine synthase (THRS), EC 4.2.3.1
   H2O + O-Phospho-L-homoserine → L-Threonine + Phosphate  (cytoplasm)
   Genes: thrC

6. Threonine aldolase (THRA), EC 4.1.2.5, 4.1.2.48
   L-Threonine → Glycine + Acetaldehyde  (cytoplasm)
   Genes: glyA or ltaE

7. Succinyldiaminopimelate transaminase (SDPTA), EC 2.6.1.17
   2-Oxoglutarate + N-Succinyl-LL-2,6-diaminoheptanedioate ⇌ L-Glutamate + N-Succinyl-2-L-amino-6-oxoheptanedioate  (cytoplasm)
   Genes: argD or puuE or astC or gabT or serC

8. Aspartate kinase (ASPK), EC 2.7.2.4
   L-Aspartate + ATP ⇌ ADP + 4-Phospho-L-aspartate  (cytoplasm)
   Genes: thrA or metL or lysC

9. Aspartate-semialdehyde dehydrogenase (ASAD), EC 1.2.1.11
   L-Aspartate 4-semialdehyde + Phosphate + Nicotinamide adenine dinucleotide phosphate ⇌ H+ + Nicotinamide adenine dinucleotide phosphate - reduced + 4-Phospho-L-aspartate  (cytoplasm)
   Genes: asd

10. Homoserine dehydrogenase (NADPH) (HSDy), EC 1.1.1.3
   L-Homoserine + Nicotinamide adenine dinucleotide phosphate ⇌ H+ + L-Aspartate 4-semialdehyde + Nicotinamide adenine dinucleotide phosphate - reduced  (cytoplasm)
   Genes: metL or thrA

11. Dihydrodipicolinate synthase (DHDPS)
   L-Aspartate 4-semialdehyde + Pyruvate → H+ + 2 H2O + 2,3-Dihydrodipicolinate  (cytoplasm)
   Genes: dapA

12. Dihydrodipicolinate reductase (NADPH) (DHDPRy), EC 1.3.1.26
   H+ + Nicotinamide adenine dinucleotide phosphate - reduced + 2,3-Dihydrodipicolinate → Nicotinamide adenine dinucleotide phosphate + 2,3,4,5-Tetrahydrodipicolinate  (cytoplasm)
   Genes: dapB

13. Tetrahydrodipicolinate succinylase (THDPS), EC 2.3.1.117
   H2O + 2,3,4,5-Tetrahydrodipicolinate + Succinyl-CoA → N-Succinyl-2-L-amino-6-oxoheptanedioate + Coenzyme A  (cytoplasm)
   Genes: dapD

14. L-allo-Threonine Aldolase (THRA2)
   L-Allo-threonine → Glycine + Acetaldehyde  (cytoplasm)
   Genes: glyA or ltaE

15. L-allo-threonine dehydrogenase (ATHRDHr), EC 1.1.1.381
   Nicotinamide adenine dinucleotide phosphate + L-Allo-threonine ⇌ H+ + L-2-Amino-3-oxobutanoate + Nicotinamide adenine dinucleotide phosphate - reduced  (cytoplasm)
   Genes: ydfG

Genes: dapE, dapF, dapB, thrB, argD, puuE, astC, gabT, serC, thrC, dapA, thrA, metL, lysC, asd, lysA, dapD, glyA, ltaE, ydfG